Glycerophospholipid metabolism in Comamonas testosteroni (strain CNB-2)
Subsystem of Path2Models BMID000000141217, a genome-scale metabolic model of Comamonas testosteroni (strain CNB-2). It holds 26 reactions and 18 genes.
The model assigns no subsystems; reactions are grouped by the KEGG pathway of their KEGG reaction, so a group may be only a fragment of its pathway. Arrows are two-way because the pipeline did not curate directions.

1. CDP-diacylglycerol:L-serine 3-phosphatidyltransferase (MNXR58187_i), EC 2.7.8.8
   H(+) + CMP + 3-sn-phosphatidyl-L-serine <-> a CDP-diacylglycerol + L-serine  (intracellular)
   Genes: CtCNB1_1661

2. CTP:phosphatidate cytidyltransferase (MNXR5890_i), EC 2.7.7.41
   H(+) + diphosphate(3-) + a CDP-diacylglycerol <-> H(+) + a 1,2-diacylglycerol-3-phosphate + CTP(3-)  (intracellular)
   Genes: CtCNB1_3227

3. acyl-CoA:1-acyl-sn-glycerol-3-phosphate 2-O-acyltransferase (MNXR7806_i), EC 2.3.1.51
   a 1,2-diacylglycerol-3-phosphate + CoA <-> 1-acyl-sn-glycerol 3-phosphate + acyl-CoA  (intracellular)
   Genes: CtCNB1_3978 or CtCNB1_4238

4. acyl-CoA:sn-glycerol-3-phosphate 1-O-acyltransferase (MNXR6027_i), EC 2.3.1.15
   CoA + 1-acyl-sn-glycerol 3-phosphate <-> acyl-CoA + sn-glycerol 3-phosphate(2-)  (intracellular)
   Genes: CtCNB1_0969 or CtCNB1_1752

5. Phosphatidylglycerol cholinephosphohydrolase (MNXR59313_i), EC 3.1.4.3
   H2O + sn-glycerol 3-phosphate(2-) <-> H(+) + 1,2-diacyl-sn-glycerol + sn-glycerol 3-phosphate(2-)  (intracellular)
   Genes: CtCNB1_4380

6. ATP:1,2-diacylglycerol 3-phosphotransferase (MNXR1417_i), EC 2.7.1.107
   H(+) + a 1,2-diacylglycerol-3-phosphate + ADP <-> ATP + 1,2-diacyl-sn-glycerol  (intracellular)
   Genes: CtCNB1_1652

7. Phosphatidylcholine cholinephosphohydrolase (MNXR26277_i), EC 3.1.4.3
   H(+) + choline phosphate + 1,2-diacyl-sn-glycerol <-> a 1,2-diacyl-sn-glycero-3-phosphocholine + H2O  (intracellular)
   Genes: CtCNB1_4380

8. Phosphatidylcholine 1-acylhydrolase (MNXR56256_i), EC 3.1.1.32
   H(+) + 2-acylglycerophosphocholine + fatty acid anion <-> H(+) + a 1,2-diacyl-sn-glycero-3-phosphocholine + H2O  (intracellular)
   Genes: CtCNB1_0398

9. Phosphatidylcholine 2-acylhydrolase (MNXR59236_i), EC 3.1.1.4
   H(+) + fatty acid anion + 1-acylglycerophosphocholine <-> H(+) + a 1,2-diacyl-sn-glycero-3-phosphocholine + H2O  (intracellular)
   Genes: CtCNB1_0398

10. Phosphatidylethanolamine ethanolaminephosphohydrolase (MNXR56065_i), EC 3.1.4.3
   H2O + sn-glycero-3-phosphoethanolamine zwitterion <-> phosphoethanolamine + 1,2-diacyl-sn-glycerol  (intracellular)
   Genes: CtCNB1_4380

11. 1,2-diacyl-sn-glycerol 3-phosphate phosphohydrolase (MNXR4097_i), EC 3.1.3.4, 3.1.3.81
   1,2-diacyl-sn-glycerol + phosphate <-> a 1,2-diacylglycerol-3-phosphate + H2O  (intracellular)
   Genes: CtCNB1_1652

12. CTP:1,2-diacyl-sn-glycerol 3-phosphotransferase (MNXR61271_i), EC 2.7.1.174
   H(+) + a 1,2-diacylglycerol-3-phosphate + CDP <-> 1,2-diacyl-sn-glycerol + CTP(3-)  (intracellular)
   Genes: CtCNB1_1652

13. sn-Glycero-3-phosphoethanolamine glycerophosphohydrolase (MNXR2803_i), EC 3.1.4.2, 3.1.4.46
   H2O + sn-glycero-3-phosphoethanolamine zwitterion <-> H(+) + ethanolamine + sn-glycerol 3-phosphate(2-)  (intracellular)
   Genes: CtCNB1_0132 or CtCNB1_0785

14. L-1-phosphatidylethanolamine:L-serine phosphatidyltransferase (MNXR57369_i), EC 2.7.8.29
   ethanolamine + 3-sn-phosphatidyl-L-serine <-> sn-glycero-3-phosphoethanolamine zwitterion + L-serine  (intracellular)
   Genes: CtCNB1_1687

15. Phosphatidylethanolamine 2-acylhydrolase (MNXR56216_i), EC 3.1.1.4
   H2O + sn-glycero-3-phosphoethanolamine zwitterion <-> H(+) + fatty acid anion + 1-acyl-sn-glycero-3-phosphoethanolamine  (intracellular)
   Genes: CtCNB1_0398

16. Phosphatidylserine 1-acylhydrolase (MNXR59587_i), EC 3.1.1.32
   H2O + 3-sn-phosphatidyl-L-serine <-> 2-acyl-sn-glycero-3-phosphoserine + fatty acid anion  (intracellular)
   Genes: CtCNB1_0398

17. Phosphatidylethanolamine 1-acylhydrolase (MNXR56235_i), EC 3.1.1.32
   H2O + sn-glycero-3-phosphoethanolamine zwitterion <-> H(+) + fatty acid anion + 2-acyl-sn-glycero-3-phosphoethanolamine  (intracellular)
   Genes: CtCNB1_0398

18. Phsophatidyl-L-serine carboxy-lyase (MNXR56304_i), EC 4.1.1.65
   H(+) + 3-sn-phosphatidyl-L-serine <-> CO(2) + sn-glycero-3-phosphoethanolamine zwitterion  (intracellular)
   Genes: CtCNB1_1687

19. sn-Glycerol-3-phosphate:NAD+ 2-oxidoreductase (MNXR2438_i), EC 1.1.1.261, 1.1.1.8, 1.1.1.94
   H(+) + NADH(2-) + glycerone phosphate <-> sn-glycerol 3-phosphate(2-) + NAD(+)  (intracellular)
   Genes: CtCNB1_3885

20. sn-Glycerol-3-phosphate:NADP+ 2-oxidoreductase (MNXR2439_i), EC 1.1.1.261, 1.1.1.94
   H(+) + NADPH + glycerone phosphate <-> NADP(+) + sn-glycerol 3-phosphate(2-)  (intracellular)
   Genes: CtCNB1_3885

21. sn-Glycerol-3-phosphate:(acceptor) 2-oxidoreductase (MNXR55514_i), EC 1.1.5.3, 1.1.99.5
   H(+) + sn-glycerol 3-phosphate(2-) + FAD <-> H(+) + FADH2 + glycerone phosphate  (intracellular)
   Genes: CtCNB1_4444

22. Phosphatidylglycerophosphate phosphohydrolase (MNXR56093_i), EC 3.1.3.27
   H2O + 3-(3-sn-phosphatidyl)-sn-glycerol 1-phosphate <-> sn-glycerol 3-phosphate(2-) + phosphate  (intracellular)
   Genes: CtCNB1_4477

23. sn-Glycero-3-phosphocholine glycerophosphohydrolase (MNXR2802_i), EC 3.1.4.2, 3.1.4.46
   H2O + L-alpha-glycerophosphocholine <-> H(+) + sn-glycerol 3-phosphate(2-) + choline  (intracellular)
   Genes: CtCNB1_0132 or CtCNB1_0785

24. CDP-diacylglycerol:sn-glycerol-3-phosphate 3-phosphatidyltransferase (MNXR1099_i), EC 2.7.8.5
   H(+) + CMP + 3-(3-sn-phosphatidyl)-sn-glycerol 1-phosphate <-> a CDP-diacylglycerol + sn-glycerol 3-phosphate(2-)  (intracellular)
   Genes: CtCNB1_1675

25. CDP-diacylglycerol:phosphatidylglycerol 3-phosphatidyltransferase (MNXR59314_i), EC 2.7.8.-, 2.7.8.5
   H(+) + CMP + a cardiolipin <-> a CDP-diacylglycerol + sn-glycerol 3-phosphate(2-)  (intracellular)
   Genes: CtCNB1_0129 or CtCNB1_2929

26. R07390 (MNXR56282_i), EC 2.7.8.-
   alditol + a cardiolipin <-> 2 sn-glycerol 3-phosphate(2-)  (intracellular)
   Genes: CtCNB1_0129 or CtCNB1_2929

Genes: CtCNB1_1661, CtCNB1_3978, CtCNB1_4238, CtCNB1_0969, CtCNB1_1752, CtCNB1_1652, CtCNB1_4380, CtCNB1_0398, CtCNB1_0132, CtCNB1_0785, CtCNB1_3885, CtCNB1_4444, CtCNB1_4477, CtCNB1_3227, CtCNB1_1687, CtCNB1_1675, CtCNB1_0129, CtCNB1_2929